One subsystem of AGORA2 Clostridioides difficile ATCC 9689, a genome-scale metabolic model of Clostridioides difficile ATCC 9689, version 2.01: 54 reactions and 43 genes.

1. dTDP-4-amino-4,6-dideoxy-D-glucose ammonia-lyase(dTDP-3-oxo-4,6-dideoxy-D-glucose-forming)
   dTDP-4-amino-4,6-dideoxy-D-galactose <-> dTDP-3-oxo-4,6-dideoxy-D-glucose + Ammonium  (cytosol)
   Genes: M018_RS0111560 or M018_RS0112870 or WP_009895329.1 or KNZ77_RS03015 [WP_003439110.1]

2. R07384
   CMP + 2 H+ + Plasmenylethanolamine <-> 1-Alkenyl-2-acylglycerol + CDP-ethanolamine(1-)  (cytosol)
   Genes: M018_RS0103025 or WP_021359537.1
   MetaNetX MNXR17268

3. CDP-glycerol polyglycerophosphate glycerophosphotransferase
   N-Acetyl-beta-D-mannosaminyl-1,4-N-acetyl-D- glucosaminyldiphosphoundecaprenol + 45 CDPglycerol <-> 45 CMP + 45 H+ + Prenol-45n teichoic acid  (cytosol)
   MetaNetX MNXR28650

4. D-alanine-polyphosphoribitol ligase
   45 D-alanine + 45 ATP + Prenol-45n teichoic acid -> 45 AMP + 45 H2O + 45 Diphosphate + Prenol-45n teichoic acid-alanine substituted  (cytosol)
   Genes: M018_RS0104390 and (dltC [WP_003422749.1] or M018_RS0104395) and M018_RS0104375 and M018_RS0104385
   MetaNetX MNXR28649

5. Teichoic acid D-alanine substituted export
   Peptidoglycan polymer (n-1 subunits) + Prenol-45n teichoic acid-alanine substituted <-> glycerol teichoic acid (n=45), linked, D-ala substituted + Undecaprenyl phosphate  (cytosol)
   MetaNetX MNXR28654

6. UDP-N-acetylglucosamine:undecaprenylphosphate N-acetylglucosamine -1-phosphate transferase, EC 2.7.8.33
   UDP-N-acetyl-alpha-D-glucosamine(2-) + Undecaprenyl phosphate -> UMP + Undecaprenyl diphospho N-acetyl-glucosamine  (cytosol)
   MetaNetX MNXR81467

7. Minor teichoic acid synthesis (n=30)
   H2O + 30 UDP-N-acetyl-D-galactosamine(2-) + 30 UDPglucose <-> minor teichoic acid (acetylgalactosamine glucose phosphate, n=30) + 30 UDP + 30 UMP  (cytosol)
   MetaNetX MNXR84311

8. teichuronic acid n=45 unlinked GalNAc-GlcA repeated
   45 UDP-N-acetyl-D-galactosamine(2-) + 45 UDP-D-glucuronate <-> 45 H+ + teichuronic acid (GlcA + GalNac, 45 repeating unit) + 45 UDP + 45 UMP  (cytosol)
   Genes: (M018_RS0104805 or M018_RS0104795) and unknown genes
   MetaNetX MNXR67395

9. phospho-N-acetylmuramoyl-pentapeptide-transferase (gamma-glutamate), EC 2.7.8.13
   UDP-N-acetylmuramoyl-L-alanyl-gamma-D-glutamyl-L-lysyl-D-alanyl-D-alanine + Undecaprenyl phosphate -> Undecaprenyl-diphospho-N-acetylmuramoyl-L-alanyl-gamma-D-glutamyl-L-lysyl-D-alanyl-D-alanine + UMP  (cytosol)
   Genes: WP_021359537.1 or M018_RS0103025
   MetaNetX MNXR55822

10. UDP-N-acetylglucosamine-N-acetylmuramyl-(pentapeptide)pyrophosphoryl-undecaprenol N-acetylglucosamine transferase, EC 2.4.1.227
   Undecaprenyl-diphospho-N-acetylmuramoyl-L-alanyl-gamma-D-glutamyl-L-lysyl-D-alanyl-D-alanine + UDP-N-acetyl-alpha-D-glucosamine(2-) -> H+ + Undecaprenyl-diphospho-N-acetylmuramoyl-(N-acetylglucosamine)-L-alanyl-gamma-D-glutamyl-L-lysyl-D-alanyl-D-alanine + UDP  (cytosol)
   Genes: M018_RS0103010 or murG [WP_009893705.1]
   MetaNetX MNXR55984

11. phospho-N-acetylmuramoyl-pentapeptide-transferase (meso-2,6-diaminopimelate), EC 2.7.8.13
   Undecaprenyl phosphate + UDP-N-acetylmuramoyl-L-alanyl-D-glutamyl-meso-2,6-diaminopimeloyl-D-alanyl-D-alanine -> Undecaprenyl-diphospho-N-acetylmuramoyl-L-alanyl-D-glutamyl-meso-2,6-diaminopimeloyl-D-alanyl-D-alanine + UMP  (cytosol)
   Genes: M018_RS0103025 or WP_021359537.1
   MetaNetX MNXR4101

12. UDP-N-acetylglucosamine-N-acetylmuramyl-(pentapeptide)pyrophosphoryl-undecaprenol N-acetylglucosamine transferase, EC 2.4.1.227
   UDP-N-acetyl-alpha-D-glucosamine(2-) + Undecaprenyl-diphospho-N-acetylmuramoyl-L-alanyl-D-glutamyl-meso-2,6-diaminopimeloyl-D-alanyl-D-alanine -> H+ + Undecaprenyl-diphospho-N-acetylmuramoyl-(N-acetylglucosamine)-L-ala-D-glu-meso-2,6-diaminopimeloyl-D-ala-D-ala + UDP  (cytosol)
   Genes: murG [WP_009893705.1] or M018_RS0103010
   MetaNetX MNXR55985

13. Peptidoglycan subunit synthesis
   Peptidoglycan polymer (n-1 subunits) + H+ + Undecaprenyl-diphospho-N-acetylmuramoyl-(N-acetylglucosamine)-L-ala-D-glu-meso-2,6-diaminopimeloyl-D-ala-D-ala -> Peptidoglycan polymer (n subunits) + CO2 + Undecaprenyl diphosphate  (cytosol)
   Genes: M018_RS0116805
   MetaNetX MNXR67415

14. undecaprenyl-diphosphatase, EC 3.6.1.27
   H2O + Undecaprenyl diphosphate -> H+ + phosphate + Undecaprenyl phosphate  (cytosol)
   Genes: M018_RS0109455 or WP_009898083.1 or WP_021359121.1 or M018_RS0104025
   MetaNetX MNXR55989

15. Teichoic acid glucose substituted export
   Peptidoglycan polymer (n-1 subunits) + Prenol-45n teichoic acid-glucose substituted <-> glycerol teichoic acid (n=45), linked, glucose substituted + Undecaprenyl phosphate  (cytosol)
   MetaNetX MNXR28653

16. Teichoic acid unsubstituted export
   Peptidoglycan polymer (n-1 subunits) + Prenol-45n teichoic acid <-> glycerol teichoic acid (n=45), linked, unsubstituted + Undecaprenyl phosphate  (cytosol)
   MetaNetX MNXR28652

17. Polyglycerol-phosphate alpha-glucosyltransferase
   Prenol-45n teichoic acid + 45 UDPglucose <-> 45 H+ + Prenol-45n teichoic acid-glucose substituted + 45 UDP  (cytosol)
   MetaNetX MNXR80491

18. Ethanolamine ammonia-lyase, EC 4.3.1.7
   Ethanolamine -> Acetaldehyde + Ammonium  (cytosol)
   Genes: M018_RS0105975 or (eutC [WP_009897052.1] or M018_RS0105970) or (M018_RS0109465 or WP_009896234.1)
   Rhea 15316; KEGG R00749; MetaNetX MNXR97968

19. glucosamine-1-phosphate N-acetyltransferase, EC 2.3.1.157
   Acetyl-CoA + D-Glucosamine 1-phosphate -> N-Acetyl-D-glucosamine 1-phosphate + CoA + H+  (cytosol)
   Genes: 1121308.3.1352_5_4.peg
   MetaNetX MNXR2417

20. Hexadecanoyl(palmitoyl)-glycerol-3-phosphate O-acyltransferase
   Glycerol 3-phosphate + fa6coa,Iso-C16:0 CoA Isohexadecanoyl-CoA <-> 1-hexadecanoyl-sn-glycerol 3-phosphate + CoA  (cytosol)
   Genes: plsY [WP_003426957.1] or (M018_RS0107590 and M018_RS0102910)
   MetaNetX MNXR80496

21. isoheptadecanoyl-UDP-glucosyltransferase (monoglucosyl)
   1,2-Diisoheptadecanoyl-sn-glycerol + UDPglucose <-> H+ + Monoglucosyl-1,2 diisoheptadecanoylglycerol + UDP  (cytosol)
   Genes: M018_RS0105040
   MetaNetX MNXR80528

22. isoheptadecanoyl-UDP-glucosyltransferase (diglucosyl)
   Monoglucosyl-1,2 diisoheptadecanoylglycerol + UDPglucose <-> Diglucosyl-1,2 diisoheptadecanoylglycerol + H+ + UDP  (cytosol)
   Genes: M018_RS0105040
   MetaNetX MNXR80519

23. isopentadecanoyl-UDP-glucosyltransferase (monoglucosyl)
   1,2-Diisopentadecanoyl-sn-glycerol + UDPglucose <-> H+ + Monoglucosyl-1,2 diisopentadecanoylglycerol + UDP  (cytosol)
   Genes: M018_RS0105040
   MetaNetX MNXR80531

24. isopentadecanoyl-UDP-glucosyltransferase (diglucosyl)
   Monoglucosyl-1,2 diisopentadecanoylglycerol + UDPglucose <-> Diglucosyl-1,2 diisopentadecanoylglycerol + H+ + UDP  (cytosol)
   Genes: M018_RS0105040
   MetaNetX MNXR80522

25. isotetradecanoyl-UDP-glucosyltransferase (monoglucosyl)
   1,2-Diisotetradecanoyl-sn-glycerol + UDPglucose <-> H+ + Monoglucosyl-1,2 diisotetradecanoylglycerol + UDP  (cytosol)
   Genes: M018_RS0105040
   MetaNetX MNXR80530

26. isotetradecanoyl-UDP-glucosyltransferase (diglucosyl)
   Monoglucosyl-1,2 diisotetradecanoylglycerol + UDPglucose <-> Diglucosyl-1,2 diisotetradecanoylglycerol + H+ + UDP  (cytosol)
   Genes: M018_RS0105040
   MetaNetX MNXR80521

27. isohexadecanoyl-UDP-glucosyltransferase (monoglucosyl)
   1,2-Diisohexadecanoyl-sn-glycerol + UDPglucose <-> H+ + Monoglucosyl-1,2 diisohexadecanoylglycerol + UDP  (cytosol)
   Genes: M018_RS0105040
   MetaNetX MNXR80533

28. isohexadecanoyl-UDP-glucosyltransferase (diglucosyl)
   Monoglucosyl-1,2 diisohexadecanoylglycerol + UDPglucose <-> Diglucosyl-1,2 diisohexadecanoylglycerol + H+ + UDP  (cytosol)
   Genes: M018_RS0105040
   MetaNetX MNXR80524

29. Myristoyl-UDP-glucosyltransferase monoglucosyl
   1,2-Diacyl-sn-glycerol (ditetradecanoyl, n-C14:0) + UDPglucose <-> H+ + Monoglucosyl-1,2 dimyristoylglycerol + UDP  (cytosol)
   Genes: M018_RS0105040
   MetaNetX MNXR80526

30. Myristoyl-UDP-glucosyltransferase diglucosyl
   Monoglucosyl-1,2 dimyristoylglycerol + UDPglucose <-> Diglucosyl-1,2 dimyristoylglycerol + H+ + UDP  (cytosol)
   Genes: M018_RS0105040
   MetaNetX MNXR80517

31. phosphoglucosamine mutase, EC 5.4.2.10
   D-Glucosamine 1-phosphate <-> D-Glucosamine 6-phosphate  (cytosol)
   Genes: 1121308.3.1744_3.peg
   MetaNetX MNXR4183

32. Palmitoyl-UDP-glucosyltransferase monoglucosyl
   1,2-Diacyl-sn-glycerol (dihexadecanoyl, n-C16:0) + UDPglucose <-> H+ + Monoglucosyl-1,2 dipalmitoylglycerol + UDP  (cytosol)
   Genes: M018_RS0105040
   MetaNetX MNXR80525

33. Palmitoyl-UDP-glucosyltransferase diglucosyl
   Monoglucosyl-1,2 dipalmitoylglycerol + UDPglucose <-> Diglucosyl-1,2 dipalmitoylglycerol + H+ + UDP  (cytosol)
   Genes: M018_RS0105040
   MetaNetX MNXR80516

34. Stearoyl-glycerol-3-phosphate O-acyltransferase
   Glycerol 3-phosphate + Stearoyl-CoA (n-C18:0CoA) -> 1-octadecanoyl-sn-glycerol 3-phosphate + CoA  (cytosol)
   Genes: plsY [WP_003426957.1] or (M018_RS0102910 and M018_RS0107590)
   MetaNetX MNXR92341

35. Stearoyl-UDP-glucosyltransferase monoglucosyl
   1,2-Diacyl-sn-glycerol (dioctadecanoyl, n-C18:0) + UDPglucose -> H+ + Monoglucosyl-1,2 distearoylglycerol + UDP  (cytosol)
   Genes: M018_RS0105040
   MetaNetX MNXR94335

36. Stearoyl-UDP-glucosyltransferase diglucosyl
   Monoglucosyl-1,2 distearoylglycerol + UDPglucose -> Diglucosyl-1,2 distearoylglycerol + H+ + UDP  (cytosol)
   Genes: M018_RS0105040
   MetaNetX MNXR80518

37. Tetradecanoyl-CoA(myristoyl)-glycerol-3-phosphate O-acyltransferase
   Glycerol 3-phosphate + Tetradecanoyl-CoA (n-C14:0CoA) <-> 1-tetradecanoyl-sn-glycerol 3-phosphate + CoA  (cytosol)
   Genes: plsY [WP_003426957.1] or (M018_RS0102910 and M018_RS0107590)
   MetaNetX MNXR28660

38. DTDP-4-Dehydrorhamnose 3, 5-Epimerase, EC 5.1.3.13
   dTDP-4-dehydro-6-deoxy-alpha-D-glucose(2-) -> dTDP-4-dehydro-6-deoxy-L-mannose(2-)  (cytosol)
   Genes: rfbC [WP_003436058.1] or M018_RS0111455
   MetaNetX MNXR74752

39. Myristoyl-lipoteichoic acid synthesis n=24 unlinked D-alanine substituted
   24 D-alanine + 24 ATP + Myristoyllipoteichoic acid (n=24), linked, unsubstituted -> 24 AMP + 24 H2O + Myristoyllipoteichoic acid (n=24), linked, D-alanine substituted + 24 Diphosphate  (cytosol)
   Genes: M018_RS0104375
   MetaNetX MNXR94336

40. Palmitoyl-lipoteichoic acid synthesis n=24 unlinked D-alanine substituted
   24 D-alanine + 24 ATP + Palmitoyllipoteichoic acid (n=24), linked, unsubstituted -> 24 AMP + 24 H2O + Palmitoyllipoteichoic acid (n=24), linked, D-alanine substituted + 24 Diphosphate  (cytosol)
   Genes: M018_RS0104375
   MetaNetX MNXR28773

41. Stearoyl-lipoteichoic acid synthesis n=24 unlinked D-alanine substituted
   24 D-alanine + 24 ATP + Stearoyllipoteichoic acid (n=24), linked, unsubstituted -> 24 AMP + 24 H2O + 24 Diphosphate + Stearoyllipoteichoic acid (n=24), linked, D-alanine substituted  (cytosol)
   Genes: M018_RS0104375
   MetaNetX MNXR28775

42. Anteisopentadecanoyl-lipoteichoic acid synthesis n=24 unlinked D-alanine substituted
   Anteisopentadecanoyllipoteichoic acid (n=24), linked, unsubstituted + 24 D-alanine + 24 ATP -> Anteisopentadecanoyllipoteichoic acid (n=24), linked, D-alanine substituted + 24 AMP + 24 H2O + 24 Diphosphate  (cytosol)
   Genes: M018_RS0104375
   MetaNetX MNXR80543

43. Anteisoheptadecanoyl-lipoteichoic acid synthesis n=24 unlinked D-alanine substituted
   Anteisoheptadecanoyllipoteichoic acid (n=24), linked, unsubstituted + 24 D-alanine + 24 ATP -> Anteisoheptadecanoyllipoteichoic acid (n=24), linked, D-alanine substituted + 24 AMP + 24 H2O + 24 Diphosphate  (cytosol)
   Genes: M018_RS0104375
   MetaNetX MNXR28777

44. Isotetradecanoyl-lipoteichoic acid synthesis n=24 unlinked D-alanine substituted
   24 D-alanine + 24 ATP + Isotetradecanoyllipoteichoic acid (n=24), linked, unsubstituted -> 24 AMP + 24 H2O + Isotetradecanoyllipoteichoic acid (n=24), linked, D-alanine substituted + 24 Diphosphate  (cytosol)
   Genes: M018_RS0104375
   MetaNetX MNXR28778

45. Isopentadecanoyl-lipoteichoic acid synthesis n=24 unlinked D-alanine substituted
   24 D-alanine + 24 ATP + Isopentadecanoyllipoteichoic acid (n=24), linked, unsubstituted -> 24 AMP + 24 H2O + Isopentadecanoyllipoteichoic acid (n=24), linked, D-alanine substituted + 24 Diphosphate  (cytosol)
   Genes: M018_RS0104375
   MetaNetX MNXR28779

46. Isohexadecanoyl-lipoteichoic acid synthesis n=24 unlinked D-alanine substituted
   24 D-alanine + 24 ATP + Isohexadecanoyllipoteichoic acid (n=24), linked, unsubstituted -> 24 AMP + 24 H2O + Isohexadecanoyllipoteichoic acid (n=24), linked, D-alanine substituted + 24 Diphosphate  (cytosol)
   Genes: M018_RS0104375
   MetaNetX MNXR28781

47. Isoheptadecanoyl-lipoteichoic acid synthesis n=24 unlinked D-alanine substituted
   24 D-alanine + 24 ATP + Isoheptadecanoyllipoteichoic acid (n=24), linked, unsubstituted -> 24 AMP + 24 H2O + Isoheptadecanoyllipoteichoic acid (n=24), linked, D-alanine substituted + 24 Diphosphate  (cytosol)
   Genes: M018_RS0104375
   MetaNetX MNXR28776

48. UDP-N-acetylenolpyruvoylglucosamine reductase, EC 1.1.1.158
   H+ + NADPH + UDP-N-acetyl-3-O-(1-carboxyvinyl)-D-glucosamine -> NADP+ + UDP-N-acetylmuramate  (cytosol)
   Genes: murB [WP_009898639.1] or M018_RS0117755
   MetaNetX MNXR55988

49. UDP-N-acetylmuramoyl-L-alanine synthetase, EC 6.3.2.8
   L-alanine + ATP + UDP-N-acetylmuramate -> ADP + H+ + phosphate + UDP-N-acetylmuramoyl-L-alanine  (cytosol)
   Genes: M018_RS0112530
   MetaNetX MNXR55986

50. UDP-N-acetylmuramoyl-L-alanyl-D-glutamate synthetase, EC 6.3.2.9
   ATP + D-Glutamate + UDP-N-acetylmuramoyl-L-alanine -> ADP + H+ + phosphate + UDP-N-acetylmuramoyl-L-alanyl-D-glutamate  (cytosol)
   Genes: M018_RS0103020 or WP_004454967.1
   MetaNetX MNXR5205

51. UDP-N-acetylmuramoyl-L-alanyl-D-glutamate:L-lysine ligase
   ATP + L-lysine + UDP-N-acetylmuramoyl-L-alanyl-D-glutamate <-> ADP + H+ + phosphate + UDP-N-acetylmuramoyl-L-alanyl-alpha-D-glutamyl-L-lysine  (cytosol)
   Genes: WP_003437817.1 or M018_RS0112215

52. UDP-N-acetylmuramoyl-L-alanyl-D-glutamyl-meso-2,6-diaminopimelate synthetase, EC 6.3.2.13
   meso-2,6-Diaminoheptanedioate + ATP + UDP-N-acetylmuramoyl-L-alanyl-D-glutamate -> ADP + H+ + phosphate + UDP-N-acetylmuramoyl-L-alanyl-D-gamma-glutamyl-meso-2,6-diaminopimelate  (cytosol)
   Genes: M018_RS0103075
   MetaNetX MNXR5186

53. UDP-N-acetylmuramoyl-L-alanyl-D-glutamyl-meso-2,6-diaminopimeloyl-D-alanyl-D-alanine synthetase, EC 6.3.2.15
   D-Alanyl-D-alanine + ATP + UDP-N-acetylmuramoyl-L-alanyl-D-gamma-glutamyl-meso-2,6-diaminopimelate -> ADP + H+ + phosphate + UDP-N-acetylmuramoyl-L-alanyl-D-glutamyl-meso-2,6-diaminopimeloyl-D-alanyl-D-alanine  (cytosol)
   MetaNetX MNXR5251

54. Undecaprenyl diphosphate synthase, EC 2.5.1.31
   Farnesyl diphosphate + 8 Isopentenyl diphosphate -> 8 Diphosphate + Undecaprenyl diphosphate  (cytosol)
   Genes: M018_RS0104855 or M018_RS0100290
   MetaNetX MNXR55990

Subsystem: Cell wall biosynthesis